Lipopolysaccharide biosynthesis in Mycobacterium rhodesiae (strain NBB3)
Subsystem of Path2Models BMID000000140245, a genome-scale metabolic model of Mycobacterium rhodesiae (strain NBB3). It holds 1 reaction and 2 genes.
The model assigns no subsystems; reactions are grouped by the KEGG pathway of their KEGG reaction, so a group may be only a fragment of its pathway. Arrows are two-way because the pipeline did not curate directions.

1. R05146, EC 2.3.1.-
   (KDO)2-(lauroyl)-lipid IVA + holo-[acyl-carrier protein] <-> a dodecanoyl-[acp] + (KDO)2-lipid IVA  (intracellular)
   Genes: MycrhN_5491 or MetaCyc_GI37_5484_MONOMER